D-Alanine metabolism in Desulfococcus oleovorans (strain DSM 6200 / Hxd3)
Subsystem of Path2Models BMID000000141796, a genome-scale metabolic model of Desulfococcus oleovorans (strain DSM 6200 / Hxd3). It holds 2 reactions and 6 genes.
The model assigns no subsystems; reactions are grouped by the KEGG pathway of their KEGG reaction, so a group may be only a fragment of its pathway. Arrows are two-way because the pipeline did not curate directions.

reaction | equation | compartment | EC | gene rule | PMID
D-alanine:D-alanine ligase (ADP-forming) | H(+) + D-alanyl-D-alanine + ADP + phosphate ⇌ 2 D-alanine zwitterion + ATP | intracellular | 6.3.2.4 | Dole_1426 or Dole_2749 or MetaCyc_GHF3_1448_MONOMER or MetaCyc_GHF3_2791_MONOMER | -
alanine racemase | D-alanine zwitterion ⇌ L-alanine zwitterion | intracellular | 5.1.1.1 | Dole_0057 or MetaCyc_GHF3_57_MONOMER | -